Organism: Escherichia coli O55:H7 str. CB9615
Category: Metabolite Pathway / Metabolic
Propagated by homology from SMP0001904

## Description
The pathway starts with trans-cinnamate interacting with a hydrogen ion, an oxygen molecule, and a NADH through a cinnamate dioxygenase resulting in a NAD and a cis-3-(3-Carboxyethenyl)-3,5-cyclohexadiene-1,2-diol which then interact together through a 2,3-dihydroxy-2,3-dihydrophenylpropionate dehydrogenase resulting in the release of a hydrogen ion, an NADH molecule and a 2,3 dihydroxy-trans-cinnamate. The second way by which the 2,3 dihydroxy-trans-cinnamate is acquired is through a 3-hydroxy-trans-cinnamate interacting with a hydrogen ion, a NADH and an oxygen molecule through a 3-(3-hydroxyphenyl)propionate 2-hydroxylase resulting in the release of a NAD molecule, a water molecule and a 2,3-dihydroxy-trans-cinnamate. The compound 2,3 dihydroxy-trans-cinnamate then interacts with an oxygen molecule through a 2,3-dihydroxyphenylpropionate 1,2-dioxygenase resulting in a hydrogen ion and a 2-hydroxy-6-oxonona-2,4,7-triene-1,9-dioate. The latter compound then interacts with a water molecule through a 2-hydroxy-6-oxononatrienedioate hydrolase resulting in a release of a hydrogen ion, a fumarate molecule and (2Z)-2-hydroxypenta-2,4-dienoate. The latter compound reacts spontaneously to isomerize into a 2-oxopent-4-enoate. This compound is then hydrated through a 2-oxopent-4-enoate hydratase resulting in a 4-hydroxy-2-oxopentanoate. This compound then interacts with a 4-hydroxy-2-ketovalerate aldolase resulting in the release of a pyruvate, and an acetaldehyde. The acetaldehyde then interacts with a coenzyme A and a NAD molecule through a acetaldehyde dehydrogenase resulting in a hydrogen ion, a NADH and an acetyl-coa which can be incorporated into the TCA cycle

## References
PMID 8752345, PMID 9098055, PMID 9278503, PMID 9205837, PMID 16738553, PMID 9603882, PMID 9758851

Pathway: 2-Oxopent-4-enoate Metabolism (SMP0473739, PW494658)